UDP-N-acetyl-D-galactosamine biosynthesis III in an organism or community that the file does not name
Subsystem of C_symbiosum (DriesClose/Validation-PaRMMoSaHN), a genome-scale metabolic model of an organism or community that the file does not name. It holds 6 reactions and 2 genes.

- D-glucose-6-phosphate <=> D-fructose-6-phosphate in the cytosol. D-glucose-6-phosphate aldose-ketose-isomerase (EC 5.3.1.9), encoded by NOEMGP_13320.
- L-Glutamine + D-fructose-6-phosphate <=> L-Glutamate + D-Glucosamine phosphate in the cytosol. L-glutamine:D-fructose-6-phosphate isomerase (deaminating) (EC 2.6.1.16, 5.3.1.19), encoded by NOEMGP_02945.
- L-Glutamine + 6-O-phosphonato-beta-D-fructofuranose <=> L-Glutamate + D-Glucosamine phosphate in the cytosol. L-glutamine:D-fructose-6-phosphate isomerase (deaminating) (EC 2.6.1.16, 5.3.1.19), encoded by NOEMGP_02945.
- beta-D-Glucose 6-phosphate <=> D-fructose-6-phosphate in the cytosol. beta-D-Glucose 6-phosphate ketol-isomerase (EC 5.3.1.9), encoded by NOEMGP_13320.
- D-glucose-6-phosphate <=> beta-D-Glucose 6-phosphate in the cytosol. alpha-D-Glucose 6-phosphate ketol-isomerase (EC 5.3.1.9), encoded by NOEMGP_13320.
- 6-O-phosphonato-alpha-D-glucopyranose <=> 6-O-phosphonato-beta-D-fructofuranose in the cytosol. alpha-D-Glucose 6-phosphate ketol-isomerase (EC 5.3.1.9), encoded by NOEMGP_13320.

Genes: NOEMGP_02945, NOEMGP_13320